One subsystem of 1496.3130.PATRIC.KEGGprot.bhi (csbl/cdifficile_diet_interactions), a genome-scale metabolic model of an organism or community that the file does not name: 5 reactions and 7 genes.
The model file names no subsystems; reactions are grouped by the subsystem or pathway that their identifiers have in BiGG, VMH, KEGG or MetaCyc, so a group may be only a fragment of its pathway.
The model names genes by KEGG entries, such as pdc:CDIF630_03250. These are probably homologs, not this organism's own genes.

1. 3,4-Dihydroxyphenylglycolaldehyde Reductase, EC 1.1.1.1
   3,4-Dihydroxymandelaldehyde + NADH + H+ <=> 3,4-Dihydroxyphenylethyleneglycol + NAD  (cytosol)
   Genes: pdc:CDIF630_03250 or pfu:PF0075 or pdc:CDIF630_03291 or cdf:CD630_03340 or toc:Toce_0214

2. 3-Fumarylpyruvate Fumarylhydrolase, EC 3.7.1.-, 3.7.1.20, 3.7.1.5
   3-Fumarylpyruvate + H2O => Fumarate + Pyruvate + H+  (cytosol)
   Genes: gej:A0V43_04730 or aqt:FN924_17550

3. Homogentisate:oxygen 1,2-oxidoreductase (decyclizing), EC 1.13.11.5
   O2 + Homogentisate => 4-Maleylacetoacetate + H+  (cytosol)

4. 4-Maleylacetoacetate cis-trans-isomerase, EC 5.2.1.2
   4-Maleylacetoacetate <=> Fumarylacetoacetate  (cytosol)

5. 4-Fumarylacetoacetate Fumarylhydrolase, EC 3.7.1.2
   Fumarylacetoacetate + H2O => H+ + Fumarate + Acetoacetate  (cytosol)

Genes: pdc:CDIF630_03250, pfu:PF0075, pdc:CDIF630_03291, cdf:CD630_03340, toc:Toce_0214, gej:A0V43_04730, aqt:FN924_17550

Subsystem: Tyrosine metabolism